One subsystem of AGORA2 Enterococcus faecalis SF28073, a genome-scale metabolic model of Enterococcus faecalis SF28073, version 2.01: 6 reactions and 8 genes.

- L-arabinitol + NADP+ <=> L-arabinose + H+ + NADPH in the cytosol. L-arabinitol:NADP oxidoreductase (EC 1.1.1.21), encoded by UCM_RS05000 or UCM_RS17875. MetaNetX MNXR757.
- D-Mannonate => 2-Dehydro-3-deoxy-D-gluconate + H2O in the cytosol. D-mannonate hydrolyase (EC 4.2.1.8), encoded by UCM_RS14025. MetaNetX MNXR3617.
- 2-Dehydro-3-deoxy-D-gluconate + ATP => 2-Dehydro-3-deoxy-D-gluconate 6-phosphate + ADP + H+ in the cytosol. 2-dehydro-3-deoxygluconokinase (EC 2.7.1.178, 2.7.1.45), encoded by UCM_RS09765 or UCM_RS17025.
- L-Ribulose 5-phosphate <=> L-Xylulose 5-phosphate in the cytosol. L-ribulose-5-phosphate 3-epimerase (EC 5.1.3.22, 5.-.-.-), encoded by 1158624.3.2684_38.peg. MetaNetX MNXR5347.
- L-Ribulose 5-phosphate <=> D-xylulose 5-phosphate(2-) in the cytosol. L-ribulose-phosphate 4-epimerase (EC 5.1.3.4), encoded by UCM_RS04970. MetaNetX MNXR4588.
- aldehydo-D-xylose <=> D-xylulose in the cytosol. xylose isomerase (EC 5.3.1.5), encoded by UCM_RS17560. MetaNetX MNXR93714.

Genes: UCM_RS05000, UCM_RS17875, UCM_RS09765, UCM_RS17025, UCM_RS14025, 1158624.3.2684_38.peg, UCM_RS04970, UCM_RS17560

Subsystem: Pentose and glucuronate interconversions